NAD salvage pathway V (PNC V cycle) in an organism or community that the file does not name
Subsystem of filtered-Reactions.tbl (DriesClose/Validation-PaRMMoSaHN), a genome-scale metabolic model of an organism or community that the file does not name. It holds 5 reactions and 3 genes.

1. ATP:nicotinamide-nucleotide adenylyltransferase (rxn00105_c0), EC 2.7.7.18
   ATP + Nicotinamide ribonucleotide ⇌ PPi + NAD  (cytosol)
   Genes: EABAIN_05880

2. Nicotinamide amidohydrolase (rxn00938_c0), EC 3.5.1.19
   H2O + Nicotinamide → NH3 + Niacin  (cytosol)
   Genes: EABAIN_00990

3. Nicotinate D-ribonucleotide:diphosphate phosphoribosyltransferase (rxn01265_c0), EC 6.3.4.21, 2.4.2.11
   PRPP + Niacin → PPi + Nicotinate ribonucleotide  (cytosol)
   Genes: EABAIN_05890

4. ATP:nicotinamide-nucleotide adenylyltransferase (rxn02155_c0), EC 2.7.7.18
   ATP + Nicotinate ribonucleotide ⇌ PPi + Deamido-NAD  (cytosol)
   Genes: EABAIN_05880

5. nicotinic acid mononucleotide pyrophosphorylase (rxn08981_c0), EC 6.3.4.21, 2.4.2.11
   H2O + ATP + PRPP + Niacin → PPi + Phosphate + H+ + ADP + Nicotinate ribonucleotide  (cytosol)
   Genes: EABAIN_05890

Genes: EABAIN_05880, EABAIN_00990, EABAIN_05890